431947.7 (emmamglass/ProbioticsAndWomensHealth): Riboflavin metabolism
Organism: Porphyromonas gingivalis ATCC 33277
9 reactions and 7 genes.
The model file names no subsystems; reactions are grouped by the subsystem or pathway that their identifiers have in BiGG, VMH, KEGG or MetaCyc, so a group may be only a fragment of its pathway.
The model names genes by KEGG entries, such as pgn:PGN_0757. These are probably homologs, not this organism's own genes.

- 5-Amino-6--5-phosphoribitylaminouracil + H2O -> 4--1-D-Ribitylamino-5-aminouracil + Phosphate in the cytosol. 5-amino-6-(5-phosphoribitylamino)uracil phosphatase (EC 3.1.3.-, 3.1.3.104), encoded by pgn:PGN_0757.
- 4--1-D-Ribitylamino-5-aminouracil + 3-4-dihydroxy-2-butanone4-phosphate -> 2 H2O + Phosphate + H+ + 6-7-Dimethyl-8--1-D-ribityllumazine in the cytosol. 5-amino-6-(D-ribitylamino)uracil butanedionetransferase (EC 2.5.1.78), encoded by pgn:PGN_0901.
- 2 6-7-Dimethyl-8--1-D-ribityllumazine + H+ -> Riboflavin + 4--1-D-Ribitylamino-5-aminouracil in the cytosol. 6,7-Dimethyl-8-(1-D-ribityl)lumazine:6,7-dimethyl-8-(1-D-ribityl) (EC 2.5.1.9), encoded by pgn:PGN_0764.
- ATP + Riboflavin <-> ADP + FMN in the cytosol. ATP:riboflavin 5'-phosphotransferase (EC 2.7.1.26), encoded by sbr:SY1_23010 or pgn:PGN_0992.
- ATP + FMN -> PPi + FAD in the cytosol. ATP:FMN adenylyltransferase (EC 2.7.7.2), encoded by sbr:SY1_23010 or pgn:PGN_0992.
- D-Ribulose5-phosphate -> 3-4-dihydroxy-2-butanone4-phosphate + Formate + H+ in the cytosol. 3,4-Dihydroxy-2-butanone 4-phosphate synthase (EC 4.1.99.12), encoded by pgt:PGTDC60_1724.
- 3 H2O + GTP -> 2,5-Diamino-6-(5'-phosphoribosylamino)-4-pyrimidineone + PPi + Formate + 3 H+ in the cytosol. GTP 7,8-8,9-dihydrolase (diphosphate-forming) (EC 3.5.4.25), encoded by pgt:PGTDC60_1724.
- H2O + H+ + 2,5-Diamino-6-(5'-phosphoribosylamino)-4-pyrimidineone -> 5-Amino-6--5-phosphoribosylaminouracil + NH3 in the cytosol. 2,5-Diamino-6-hydroxy-4-(5-phosphoribosylamino)-pyrimidine 2-aminohydrolase (EC 3.5.4.26), encoded by pgn:PGN_0267.
- NADP + 5-Amino-6--5-phosphoribitylaminouracil <-> NADPH + H+ + 5-Amino-6--5-phosphoribosylaminouracil in the cytosol. 5-Amino-6-(5-Phosphoribitylamino)Uracil:Nadp+ 1'-Oxidoreductase (EC 1.1.1.193), encoded by pgn:PGN_0267.

Genes: pgn:PGN_0757, pgn:PGN_0764, pgt:PGTDC60_1724, sbr:SY1_23010, pgn:PGN_0992, pgn:PGN_0901, pgn:PGN_0267